One subsystem of GECKO model of TFA model of The Consensus Genome-Scale Metabolic Model of Yeast (SchubertP/DeleteriousGenes), a genome-scale metabolic model of Saccharomyces cerevisiae S288C: 37 reactions and 21 genes.

1. NAD diphosphatase, EC 3.6.1.22
   H2O [peroxisome] + NAD [peroxisome] + 10.1578 NAD-capped RNA hydrolase NPY1 [peroxisome] → AMP [peroxisome] + 2 H+ [peroxisome] + NMN [peroxisome] + flux forward coupling for R_NADDPp [cytoplasm]
   Genes: NPY1
   KEGG R00103; MetaNetX MNXR101861

2. NAPRtase, EC 6.3.4.21
   ATP [mitochondrion] + H2O [mitochondrion] + nicotinate [mitochondrion] + PRPP [mitochondrion] + 17.1275 Nicotinate phosphoribosyltransferase [cytoplasm] → ADP [mitochondrion] + diphosphate [mitochondrion] + nicotinic acid D-ribonucleotide [mitochondrion] + phosphate [mitochondrion] + flux forward coupling for R_NAPRTm [cytoplasm]
   Genes: NPT1
   KEGG R01724; MetaNetX MNXR101909

3. nicotinate-nucleotide diphosphorylase (carboxylating), EC 2.4.2.19
   2 H+ + PRPP + quinolinate + 11.0991 Nicotinate-nucleotide pyrophosphorylase → CO2 + diphosphate + nicotinic acid D-ribonucleotide + flux forward coupling for R_NNDPR  (cytoplasm)
   Genes: BNA6
   KEGG R03348; MetaNetX MNXR101980

4. nicotinate-nucleotide adenylyltransferase (iso1), EC 2.7.7.1, 2.7.7.18
   ATP [cytoplasm] + H+ [cytoplasm] + nicotinic acid D-ribonucleotide [cytoplasm] + 3.25501 Nicotinamide/nicotinic acid mononucleotide adenylyltransferase 2 [nucleus] → deamido-NAD(+) [cytoplasm] + diphosphate [cytoplasm] + flux forward coupling for R_NNATr [cytoplasm]
   Genes: NMA2
   Evidence: PMID 15078171
   KEGG R03005; MetaNetX MNXR101978

5. NAD synthase, EC 6.3.5.1
   ATP + deamido-NAD(+) + H2O + L-glutamine + 10.718 Glutamine-dependent NAD(+) synthetase → AMP + diphosphate + H+ + L-glutamate + NAD + flux forward coupling for R_NADS2  (cytoplasm)
   Genes: QNS1
   Evidence: PMID 12771147
   KEGG R00257; MetaNetX MNXR97678

6. nicotinate-nucleotide adenylyltransferase (iso2), EC 2.7.7.1, 2.7.7.18
   ATP + H+ + nicotinic acid D-ribonucleotide + 2.87207 Nicotinamide/nicotinic acid mononucleotide adenylyltransferase 1 → deamido-NAD(+) + diphosphate + flux forward coupling for R_NNATr  (cytoplasm)
   Genes: NMA1
   Evidence: PMID 15078171
   KEGG R03005; MetaNetX MNXR101978

7. nicotinate-nucleotide diphosphorylase (carboxylating), EC 2.4.2.19
   2 H+ [mitochondrion] + PRPP [mitochondrion] + quinolinate [mitochondrion] + 11.0991 Nicotinate-nucleotide pyrophosphorylase [cytoplasm] → CO2 [mitochondrion] + diphosphate [mitochondrion] + nicotinic acid D-ribonucleotide [mitochondrion] + flux forward coupling for R_NNDPRm [cytoplasm]
   Genes: BNA6
   KEGG R03348; MetaNetX MNXR101980

8. purine-nucleoside phosphorylase, EC 2.4.2.1, 2.4.2.28, 3.2.2.3
   nicotinamide riboside + phosphate + 3.3728 Purine nucleoside phosphorylase → alpha-D-ribose 1-phosphate(2-) + H+ + nicotinamide  (cytoplasm)
   Genes: PNP1
   Evidence: PMID 17482543
   KEGG R02294; MetaNetX MNXR103048

9. nicotinamidase, EC 3.5.1.19
   H2O + nicotinamide + 610.238 Nicotinamidase → ammonium + nicotinate + flux forward coupling for R_NNAM  (cytoplasm)
   Genes: PNC1
   KEGG R01268; MetaNetX MNXR101977

10. NAPRtase, EC 6.3.4.21
   ATP + H2O + nicotinate + PRPP + 29.7403 Nicotinate phosphoribosyltransferase → ADP + diphosphate + nicotinic acid D-ribonucleotide + phosphate + flux forward coupling for R_NAPRT  (cytoplasm)
   Genes: NPT1
   KEGG R01724; MetaNetX MNXR101909

11. nicotinamide N-methyltransferase, EC 2.1.1.-
   nicotinamide + S-adenosyl-L-methionine + 86.6462 Protein N-terminal and lysine N-methyltransferase EFM7 → 1-methylnicotinamide + S-adenosyl-L-homocysteine + flux forward coupling for R_NNMT  (cytoplasm)
   Genes: NNT1
   Evidence: PMID 12736687
   KEGG R01269; MetaNetX MNXR101981

12. ribosylnicotinamide kinase, EC 2.7.1.173, 2.7.1.22
   ATP + nicotinamide riboside + 4.08046 Nicotinamide riboside kinase → ADP + H+ + NMN  (cytoplasm)
   Genes: NRK1
   Evidence: PMID 15137942
   KEGG R02324; MetaNetX MNXR104069

13. nicotinamide-nucleotide adenylyltransferase (iso1), EC 2.7.7.1, 2.7.7.18
   ATP + H+ + NMN + 12.3947 Nicotinamide mononucleotide adenylyltransferase → diphosphate + NAD + flux forward coupling for R_NMNAT  (cytoplasm)
   Genes: POF1
   Evidence: PMID 15078171
   KEGG R00137; MetaNetX MNXR95841

14. nicotinamide-nucleotide adenylyltransferase (iso2), EC 2.7.7.1, 2.7.7.18
   ATP + H+ + NMN + 16.7613 Nicotinamide/nicotinic acid mononucleotide adenylyltransferase 1 → diphosphate + NAD + flux forward coupling for R_NMNAT  (cytoplasm)
   Genes: NMA1
   Evidence: PMID 15078171
   KEGG R00137; MetaNetX MNXR95841

15. NAD kinase (iso1), EC 2.7.1.23, 2.7.1.86
   ATP + NAD + 1.89391 ATP-NADH kinase YEF1 → ADP + H+ + NADP(+) + flux forward coupling for R_NADK  (cytoplasm)
   Genes: YEF1
   Evidence: PMID 15978040
   KEGG R00104; MetaNetX MNXR101882

16. NAD kinase (iso2), EC 2.7.1.23, 2.7.1.86
   ATP + NAD + 2.00354 NAD(+) kinase → ADP + H+ + NADP(+) + flux forward coupling for R_NADK  (cytoplasm)
   Genes: UTR1
   Evidence: PMID 15978040
   KEGG R00104; MetaNetX MNXR101882

17. NAD kinase (iso1), EC 2.7.1.23, 2.7.1.86
   ATP [mitochondrion] + NAD [mitochondrion] + 20534.3 ATP-NADH kinase YEF1 [cytoplasm] → ADP [mitochondrion] + H+ [mitochondrion] + NADP(+) [mitochondrion] + flux forward coupling for R_NADKm [cytoplasm]
   Genes: YEF1
   Evidence: PMID 15978040
   KEGG R00104; MetaNetX MNXR101882

18. NAD kinase (iso2), EC 2.7.1.23, 2.7.1.86
   ATP [mitochondrion] + NAD [mitochondrion] + 21723 NAD(+) kinase [cytoplasm] → ADP [mitochondrion] + H+ [mitochondrion] + NADP(+) [mitochondrion] + flux forward coupling for R_NADKm [cytoplasm]
   Genes: UTR1
   Evidence: PMID 15978040
   KEGG R00104; MetaNetX MNXR101882

19. NAD kinase (iso3), EC 2.7.1.23, 2.7.1.86
   ATP [mitochondrion] + NAD [mitochondrion] + 106.144 NADH kinase POS5, mitochondrial [mitochondrion] → ADP [mitochondrion] + H+ [mitochondrion] + NADP(+) [mitochondrion] + flux forward coupling for R_NADKm [cytoplasm]
   Genes: POS5
   Evidence: PMID 15978040
   KEGG R00104; MetaNetX MNXR101882

20. nicotinamide-nucleotide adenylyltransferase (iso1), EC 2.7.7.1, 2.7.7.18
   ATP [nucleus] + H+ [nucleus] + NMN [nucleus] + 15.9932 Nicotinamide/nicotinic acid mononucleotide adenylyltransferase 2 [nucleus] → diphosphate [nucleus] + NAD [nucleus] + flux forward coupling for R_NMNATn [cytoplasm]
   Genes: NMA2
   Evidence: PMID 15078171
   KEGG R00137; MetaNetX MNXR95841

21. nicotinamide-nucleotide adenylyltransferase (iso2), EC 2.7.7.1, 2.7.7.18
   ATP [nucleus] + H+ [nucleus] + NMN [nucleus] + 16.7613 Nicotinamide/nicotinic acid mononucleotide adenylyltransferase 1 [cytoplasm] → diphosphate [nucleus] + NAD [nucleus] + flux forward coupling for R_NMNATn [cytoplasm]
   Genes: NMA1
   Evidence: PMID 15078171
   KEGG R00137; MetaNetX MNXR95841

22. 5'-nucleotidase (UMP) (iso1), EC 3.1.3.-
   H2O + UMP + 1.27154 Phosphate metabolism protein 8 → phosphate + uridine + flux forward coupling for R_NTD2  (cytoplasm)
   Genes: PHM8
   Evidence: PMID 11934891, 23670538
   KEGG R00963; MetaNetX MNXR102032

23. 5'-nucleotidase (UMP) (iso2), EC 3.1.3.-
   H2O + UMP + 2.01367 Suppressor of disruption of TFIIS → phosphate + uridine + flux forward coupling for R_NTD2  (cytoplasm)
   Genes: SDT1
   Evidence: PMID 11934891, 23670538
   KEGG R00963; MetaNetX MNXR102032

24. 5'-nucleotidase (CMP) (iso1), EC 3.1.3.-
   CMP + H2O + 1.27154 Phosphate metabolism protein 8 → cytidine + phosphate + flux forward coupling for R_NTD4  (cytoplasm)
   Genes: PHM8
   Evidence: PMID 11934891, 23670538
   KEGG R00511; MetaNetX MNXR102034

25. 5'-nucleotidase (CMP) (iso2), EC 3.1.3.-
   CMP + H2O + 2.01367 Suppressor of disruption of TFIIS → cytidine + phosphate + flux forward coupling for R_NTD4  (cytoplasm)
   Genes: SDT1
   Evidence: PMID 11934891, 23670538
   KEGG R00511; MetaNetX MNXR102034

26. NAD nucleosidase nuclear (iso1), EC 3.5.1.-
   H2O [nucleus] + NAD [nucleus] + 24.5773 NAD-dependent histone deacetylase SIR2 [nucleus] → ADP-ribose [nucleus] + H+ [nucleus] + nicotinamide [nucleus] + flux forward coupling for R_r_0767 [cytoplasm]
   Genes: SIR2
   Evidence: PMID 17482543
   KEGG R00102; MetaNetX MNXR101888

27. NAD nucleosidase nuclear (iso2), EC 3.5.1.-
   H2O [nucleus] + NAD [nucleus] + 28.6454 NAD-dependent histone deacetylase HST4 [nucleus] → ADP-ribose [nucleus] + H+ [nucleus] + nicotinamide [nucleus] + flux forward coupling for R_r_0767 [cytoplasm]
   Genes: HST4
   Evidence: PMID 17482543
   KEGG R00102; MetaNetX MNXR101888

28. NAD nucleosidase nuclear (iso3), EC 3.5.1.-
   H2O [nucleus] + NAD [nucleus] + 97.1414 NAD-dependent protein deacetylase HST1 [nucleus] → ADP-ribose [nucleus] + H+ [nucleus] + nicotinamide [nucleus] + flux forward coupling for R_r_0767 [cytoplasm]
   Genes: HST1
   Evidence: PMID 17482543
   KEGG R00102; MetaNetX MNXR101888

29. NAD nucleosidase nuclear (iso4), EC 3.5.1.-
   H2O [nucleus] + NAD [nucleus] + 23.3907 NAD-dependent histone deacetylase HST3 [nucleus] → ADP-ribose [nucleus] + H+ [nucleus] + nicotinamide [nucleus] + flux forward coupling for R_r_0767 [cytoplasm]
   Genes: HST3
   Evidence: PMID 17482543
   KEGG R00102; MetaNetX MNXR101888

30. NAD nucleosidase nuclear (iso5), EC 3.5.1.-
   H2O [nucleus] + NAD [nucleus] + 24.4072 NAD-dependent protein deacetylase HST2 [nucleus] → ADP-ribose [nucleus] + H+ [nucleus] + nicotinamide [nucleus] + flux forward coupling for R_r_0767 [cytoplasm]
   Genes: HST2
   Evidence: PMID 17482543
   KEGG R00102; MetaNetX MNXR101888

31. NADH kinase (iso1), EC 2.7.1.23, 2.7.1.86
   ATP + NADH + 1.89391 ATP-NADH kinase YEF1 → ADP + H+ + NADPH + flux forward coupling for R_r_0771  (cytoplasm)
   Genes: YEF1
   Evidence: PMID 15978040
   KEGG R00105; MetaNetX MNXR106390

32. NADH kinase (iso2), EC 2.7.1.23, 2.7.1.86
   ATP + NADH + 2.00354 NAD(+) kinase → ADP + H+ + NADPH + flux forward coupling for R_r_0771  (cytoplasm)
   Genes: UTR1
   Evidence: PMID 15978040
   KEGG R00105; MetaNetX MNXR106390

33. NADH kinase mitochondrial (iso1), EC 2.7.1.23, 2.7.1.86
   ATP [mitochondrion] + NADH [mitochondrion] + 18939.1 ATP-NADH kinase YEF1 [cytoplasm] → ADP [mitochondrion] + H+ [mitochondrion] + NADPH [mitochondrion] + flux forward coupling for R_r_0772 [cytoplasm]
   Genes: YEF1
   Evidence: PMID 15978040
   KEGG R00105; MetaNetX MNXR106390

34. NADH kinase mitochondrial (iso2), EC 2.7.1.23, 2.7.1.86
   ATP [mitochondrion] + NADH [mitochondrion] + 20035.4 NAD(+) kinase [cytoplasm] → ADP [mitochondrion] + H+ [mitochondrion] + NADPH [mitochondrion] + flux forward coupling for R_r_0772 [cytoplasm]
   Genes: UTR1
   Evidence: PMID 15978040
   KEGG R00105; MetaNetX MNXR106390

35. NADH kinase mitochondrial (iso3), EC 2.7.1.23, 2.7.1.86
   ATP [mitochondrion] + NADH [mitochondrion] + 217.551 NADH kinase POS5, mitochondrial [mitochondrion] → ADP [mitochondrion] + H+ [mitochondrion] + NADPH [mitochondrion] + flux forward coupling for R_r_0772 [cytoplasm]
   Genes: POS5
   Evidence: PMID 15978040
   KEGG R00105; MetaNetX MNXR106390

36. NAD synthase, EC 6.3.5.1
   ATP [nucleus] + deamido-NAD(+) [nucleus] + H2O [nucleus] + L-glutamine [nucleus] + 4.46915 Glutamine-dependent NAD(+) synthetase [cytoplasm] → AMP [nucleus] + diphosphate [nucleus] + H+ [nucleus] + L-glutamate [nucleus] + NAD [nucleus] + flux forward coupling for R_r_0769 [cytoplasm]
   Genes: QNS1
   Evidence: PMID 12771147
   KEGG R00257; MetaNetX MNXR97678

37. NAD synthase (rev), EC 6.3.5.1
   AMP [nucleus] + diphosphate [nucleus] + H+ [nucleus] + L-glutamate [nucleus] + NAD [nucleus] + 4.46915 Glutamine-dependent NAD(+) synthetase [cytoplasm] → ATP [nucleus] + deamido-NAD(+) [nucleus] + H2O [nucleus] + L-glutamine [nucleus] + flux reverse coupling for R_r_0769 [cytoplasm]
   Genes: QNS1
   Evidence: PMID 12771147
   KEGG R00257; MetaNetX MNXR97678

Subsystem: Nicotinate and nicotinamide metabolism